One subsystem of AGORA2 Ruminococcus nov ERR2230055, a genome-scale metabolic model of Ruminococcus nov ERR2230055, version 2.01: 14 reactions and 14 genes.

- butanol + NAD+ <=> Butanal + H+ + NADH in the cytosol. alcohol dehydrogenase (butanol) (EC 1.1.1.-), encoded by unknown gene and ERR2230055.contigs.RAST.CDS.2232.
- H2O + (R)-S-lactoylglutathionate(1-) => Reduced glutathione + H+ + D-lactate in the cytosol. Hydroxyacylglutathione Hydrolase (EC 3.1.2.6), encoded by ERR2230055.contigs.RAST.CDS.2566.
- 2 Ferricytochrome c + D-lactate => 2 Ferrocytochrome C + 2 H+ + Pyruvate in the cytosol. D-Lactate dehydrogenase irreversible (EC 1.1.2.4, 1.1.2.5), encoded by ERR2230055.contigs.RAST.CDS.2549.
- D-lactate + NAD+ <=> H+ + NADH + Pyruvate in the cytosol. D-Lactate Dehydrogenase (EC 1.1.1.28), encoded by ERR2230055.contigs.RAST.CDS.2549.
- CoA + Pyruvate => Acetyl-CoA + Formate in the cytosol. pyruvate formate lyase (EC 2.3.1.54), encoded by (ERR2230055.contigs.RAST.CDS.736 or ERR2230055.contigs.RAST.CDS.735) or ERR2230055.contigs.RAST.CDS.734.
- Acetyl-CoA + Carboxybiotin-carboxyl-carrier protein => Holocarboxylase (biotin covalent bound to Lys residue of apoC) + Malonyl-CoA in the cytosol. Acetyl-CoA:carbon-dioxide ligase (ADP-forming) (EC 6.4.1.2), encoded by (ERR2230055.contigs.RAST.CDS.1723 or ERR2230055.contigs.RAST.CDS.2291) and (ERR2230055.contigs.RAST.CDS.2291 or ERR2230055.contigs.RAST.CDS.1724).
- D-lactate + Ubiquinone-8 => Pyruvate + Ubiquinol-8 in the cytosol. D-lactate dehydrogenase (EC 1.1.2.4), encoded by ERR2230055.contigs.RAST.CDS.2549.
- 2 Ferricytochrome c + L-lactate => 2 Ferrocytochrome C + 2 H+ + Pyruvate in the cytosol. L-Lactate dehydrogenase, irreversible, encoded by ERR2230055.contigs.RAST.CDS.2633.
- L-lactate + Ubiquinone-8 => Pyruvate + Ubiquinol-8 in the cytosol. L-Lactate dehydrogenase (ubiquinone) (EC 1.1.2.3), encoded by ERR2230055.contigs.RAST.CDS.2633.
- L-lactate + Menaquinone 8 => Menaquinol 8 + Pyruvate in the cytosol. L-Lactate dehydrogenase (menaquinone) (EC 1.1.2.3), encoded by ERR2230055.contigs.RAST.CDS.2633.
- L-malate + NADP+ => CO2 + NADPH + Pyruvate in the cytosol. Malic Enzyme (NADP) (EC 1.1.1.40), encoded by ERR2230055.contigs.RAST.CDS.733.
- Dihydroxyacetone phosphate => methylglyoxal + phosphate in the cytosol. Methylglyoxal Synthase (EC 4.2.3.3), encoded by ERR2230055.contigs.RAST.CDS.657.
- Acetate + ATP <=> Acetyl phosphate + ADP in the cytosol. acetate kinase (EC 2.7.2.1), encoded by ERR2230055.contigs.RAST.CDS.3143.
- Acetyl phosphate + H2O => Acetate + H+ + phosphate in the cytosol. acylphosphatase (2) (EC 3.6.1.7), encoded by ERR2230055.contigs.RAST.CDS.1298.

Genes: ERR2230055.contigs.RAST.CDS.1723, ERR2230055.contigs.RAST.CDS.2291, ERR2230055.contigs.RAST.CDS.1724, ERR2230055.contigs.RAST.CDS.3143, ERR2230055.contigs.RAST.CDS.1298, ERR2230055.contigs.RAST.CDS.2232, ERR2230055.contigs.RAST.CDS.2549, ERR2230055.contigs.RAST.CDS.2566, ERR2230055.contigs.RAST.CDS.2633, ERR2230055.contigs.RAST.CDS.733, ERR2230055.contigs.RAST.CDS.657, ERR2230055.contigs.RAST.CDS.736, ERR2230055.contigs.RAST.CDS.735, ERR2230055.contigs.RAST.CDS.734

Subsystem: Pyruvate metabolism